Path2Models BMID000000142107: Valine, leucine and isoleucine degradation
Organism: Mycobacterium tuberculosis KZN 605
18 reactions and 54 genes.
The model assigns no subsystems; reactions are grouped by the KEGG pathway of their KEGG reaction, so a group may be only a fragment of its pathway. Arrows are two-way because the pipeline did not curate directions.

1. succinyl-CoA:acetoacetate CoA-transferase, EC 2.8.3.5
   acetoacetate + succinyl-CoA(5-) <=> acetoacetyl-CoA(4-) + succinate(2-)  (intracellular)
   Genes: TBXG_001454 or TBXG_001455

2. Acetyl-CoA:acetyl-CoA C-acetyltransferase, EC 2.3.1.16, 2.3.1.9
   CoA + acetoacetyl-CoA(4-) <=> 2 acetyl-CoA(4-)  (intracellular)
   Genes: TBXG_000246 or TBXG_002109 or TBXG_002635 or TBXG_002828 or TBXG_002893 or TBXG_003054 or TBXG_003110 or TBXG_003538 or TBXG_003561 or TBXG_003571

3. 3-Methylcrotonoyl-CoA:carbon-dioxide ligase (ADP-forming), EC 6.4.1.4
   H(+) + ADP + phosphate + 3-methylglutaconyl-CoA <=> ATP + 3-methylbut-2-enoyl-CoA + bicarbonate  (intracellular)
   Genes: TBXG_001456

4. Propanoyl-CoA:carbon-dioxide ligase (ADP-forming), EC 6.4.1.3
   H(+) + (S)-methylmalonyl-CoA(5-) + ADP + phosphate <=> ATP + bicarbonate + propionyl-CoA(4-)  (intracellular)
   Genes: TBXG_002995 or TBXG_003308

5. (S)-Methylmalonate semialdehyde:NAD+ oxidoreductase (CoA-propanoylating), EC 1.2.1.27
   CoA + NAD(+) + (S)-methylmalonate semialdehyde <=> NADH(2-) + CO(2) + propionyl-CoA(4-)  (intracellular)
   Genes: TBXG_000760

6. R07603, EC 1.2.4.4
   2 H(+) + (S)-3-methyl-2-oxovalerate + Thiamine diphosphate <=> CO(2) + 2-Methyl-1-hydroxybutyl-TPP  (intracellular)
   Genes: TBXG_000462 or TBXG_000803 or TBXG_003331

7. R07604, EC 1.2.4.4
   H(+) + [Dihydrolipoyllysine-residue (2-methylpropanoyl)transferase] S-(2-methylbutanoyl)dihydrolipoyllysine + Thiamine diphosphate <=> 2-Methyl-1-hydroxybutyl-TPP + Enzyme N6-(lipoyl)lysine  (intracellular)
   Genes: TBXG_000462 or TBXG_000803 or TBXG_003331

8. enzyme N6-(dihydrolipoyl)lysine:NAD+ oxidoreductase, EC 1.8.1.4
   H(+) + NADH(2-) + Enzyme N6-(lipoyl)lysine <=> dihydrolipoylprotein + NAD(+)  (intracellular)
   Genes: TBXG_000462 or TBXG_000803 or TBXG_003331 or TBXG_001504 or TBXG_001505 or TBXG_001748 or TBXG_001461 or TBXG_001462 or TBXG_001463 or TBXG_001721 or TBXG_003126

9. (S)-2-methylbutanoyl-CoA:enzyme N6-(dihydrolipoyl)lysine S-(2-methylbutanoyl)transferase, EC 2.3.1.168
   dihydrolipoylprotein + 2-methylbutanoyl-CoA <=> CoA + [Dihydrolipoyllysine-residue (2-methylpropanoyl)transferase] S-(2-methylbutanoyl)dihydrolipoyllysine  (intracellular)
   Genes: TBXG_000462 or TBXG_000803 or TBXG_003331

10. 3-Hydroxy-2-methylpropanoate:NAD+ oxidoreductase, EC 1.1.1.31, 1.1.1.35
   3-hydroxy-2-isobutyrate + NAD(+) <=> H(+) + NADH(2-) + (S)-methylmalonate semialdehyde  (intracellular)
   Genes: TBXG_003109

11. L-3-amino-isobutanoate:2-oxoglutarate aminotransferase, EC 2.6.1.22
   2-oxoglutarate + (S)-3-aminoisobutyric acid zwitterion <=> L-glutamate + (S)-methylmalonate semialdehyde  (intracellular)
   Genes: TBXG_001371

12. L-Valine:2-oxoglutarate aminotransferase, EC 2.6.1.42, 2.6.1.6
   3-methyl-2-oxobutanoate + L-glutamate <=> L-valine zwitterion + 2-oxoglutarate  (intracellular)
   Genes: TBXG_000339

13. L-Valine:NAD+ oxidoreductase(deaminating), EC 1.4.1.23, 1.4.1.9
   H(+) + NADH(2-) + NH4(+) + 3-methyl-2-oxobutanoate <=> L-valine zwitterion + H2O + NAD(+)  (intracellular)
   Genes: TBXG_000339

14. (2S,3S)-3-hydroxy-2-methylbutanoyl-CoA:NAD+ oxidoreductase, EC 1.1.1.178, 1.1.1.35
   H(+) + NADH(2-) + 2-methylacetoacetyl-CoA(4-) <=> (2S,3S)-3-hydroxy-2-methylbutanoyl-CoA(4-) + NAD(+)  (intracellular)
   Genes: TBXG_003109

15. (2S,3S)-3-Hydroxy-2-methylbutanoyl-CoA hydro-liase, EC 4.2.1.17
   H2O + 2-methylbut-2-enoyl-CoA <=> (2S,3S)-3-hydroxy-2-methylbutanoyl-CoA(4-)  (intracellular)
   Genes: TBXG_000224 or TBXG_000455 or TBXG_000634 or TBXG_000679 or TBXG_000681 or TBXG_000920 or TBXG_001131 or TBXG_001285 or TBXG_001474 or TBXG_002039 or TBXG_002489 or TBXG_002821 or TBXG_002822 or TBXG_002896 or TBXG_002897 or TBXG_002997 or TBXG_003063 or TBXG_003109 or TBXG_003402 or TBXG_003531 or TBXG_003565 or TBXG_003791 or TBXG_004044

16. 3-Hydroxyisopentyl-CoA hydro-lyase, EC 4.2.1.17
   H2O + 3-methylbut-2-enoyl-CoA <=> 3-hydroxyisovaleryl-CoA  (intracellular)
   Genes: TBXG_000224 or TBXG_000455 or TBXG_000634 or TBXG_000679 or TBXG_000681 or TBXG_000920 or TBXG_001131 or TBXG_001285 or TBXG_001474 or TBXG_002039 or TBXG_002489 or TBXG_002821 or TBXG_002822 or TBXG_002896 or TBXG_002897 or TBXG_002997 or TBXG_003063 or TBXG_003109 or TBXG_003402 or TBXG_003531 or TBXG_003565 or TBXG_003791 or TBXG_004044

17. (R)-Methylmalonyl-CoA CoA-carbonylmutase, EC 5.4.99.2
   succinyl-CoA(5-) <=> (R)-methylmalonyl-CoA(5-)  (intracellular)
   Genes: TBXG_002466 or TBXG_002467

18. (S)-3-Hydroxyisobutyryl-CoA hydro-lyase, EC 4.2.1.17
   H2O + methacrylyl-CoA <=> (S)-3-hydroxyisobutyryl-CoA  (intracellular)
   Genes: TBXG_000224 or TBXG_000455 or TBXG_000634 or TBXG_000679 or TBXG_000681 or TBXG_000920 or TBXG_001131 or TBXG_001285 or TBXG_001474 or TBXG_002039 or TBXG_002489 or TBXG_002821 or TBXG_002822 or TBXG_002896 or TBXG_002897 or TBXG_002997 or TBXG_003063 or TBXG_003109 or TBXG_003402 or TBXG_003531 or TBXG_003565 or TBXG_003791 or TBXG_004044